Oxidative Phosphorylation in Limosilactobacillus reuteri
Subsystem of Lreu_LR6 (Lactobacillus_reuteri_MM41A_GEM), a genome-scale metabolic model of Limosilactobacillus reuteri. It holds 8 reactions and 15 genes.
The model file names no subsystems; reactions are grouped by the subsystem or pathway that their identifiers have in BiGG, VMH, KEGG or MetaCyc, so a group may be only a fragment of its pathway.

1. L-Lactate dehydrogenase (ubiquinone), EC 1.1.2.3
   L-Lactate + Ubiquinone-8 → Pyruvate + Ubiquinol-8  (cytosol)
   Genes: (DKZ32_04285 and b0308_missing and DKZ32_04280) or b3605_missing

2. L-Lactate dehydrogenase (menaquinone), EC 1.1.2.3
   L-Lactate + Menaquinone 8 → Menaquinol 8 + Pyruvate  (cytosol)
   Genes: (b0308_missing and DKZ32_04285 and DKZ32_04280) or b3605_missing

3. NADH dehydrogenase (menaquinone-8 & 0 protons)
   H+ + Menaquinone 8 + NADH → Menaquinol 8 + NAD+  (cytosol)
   Genes: b0046_missing or DKZ32_02670 or b3713_missing or b1004_missing

4. NADH dehydrogenase (ubiquinone-8 )
   H+ + NADH + Ubiquinone-8 → NAD+ + Ubiquinol-8  (cytosol)
   Genes: b3713_missing or DKZ32_02670 or b0046_missing or b1004_missing

5. NADH dehydrogenase (demethylmenaquinone-8 & 0 protons)
   2-Demethylmenaquinone 8 + H+ + NADH → 2-Demethylmenaquinol 8 + NAD+  (cytosol)
   Genes: b0046_missing or DKZ32_02670 or b1004_missing or b3713_missing

6. Polyphosphate kinase
   ATP + Phosphate → ADP + Diphosphate  (cytosol)
   Genes: DKZ32_02150

7. Polyphosphate kinase
   ATP + Diphosphate → ADP + Inorganic triphosphate  (cytosol)
   Genes: DKZ32_02150

8. Thioredoxin reductase (NADPH), EC 1.6.4.5, 1.8.1.9
   H+ + NADPH + Oxidized thioredoxin → NADP+ + Reduced thioredoxin  (cytosol)
   Genes: ((DKZ32_04290 or DKZ32_10315) or ((DKZ32_04290 and b3781_missing) or (b2582_missing and DKZ32_04290))) or (DKZ32_01485 or DKZ32_01275 or DKZ32_04290)

Genes: DKZ32_04285, b0308_missing, DKZ32_04280, b3605_missing, b0046_missing, DKZ32_02670, b3713_missing, b1004_missing, DKZ32_02150, DKZ32_04290, DKZ32_10315, b3781_missing, b2582_missing, DKZ32_01485, DKZ32_01275